One subsystem of Path2Models BMID000000142441, a genome-scale metabolic model of Pseudomonas aeruginosa M18: 12 reactions and 9 genes.
The model assigns no subsystems; reactions are grouped by the KEGG pathway of their KEGG reaction, so a group may be only a fragment of its pathway. Arrows are two-way because the pipeline did not curate directions.

- H(+) + ATP + flavin mononucleotide <=> diphosphate(3-) + FAD in the intracellular. ATP:FMN adenylyltransferase (EC 2.7.7.2), encoded by PAM18_4654.
- 3 H2O + GTP <=> 2 H(+) + diphosphate(3-) + formate + 2,5-diamino-4-hydroxy-6-(5-phosphonatoribosylamino)pyrimidine(3-) in the intracellular. GTP 7,8-8,9-dihydrolase (diphosphate-forming) (EC 3.5.4.25), encoded by PAM18_0886 or PAM18_0893.
- H(+) + H2O + 2,5-diamino-4-hydroxy-6-(5-phosphonatoribosylamino)pyrimidine(3-) <=> NH4(+) + 5-amino-6-(5-phospho-D-ribosylamino)uracil in the intracellular. 2,5-Diamino-6-hydroxy-4-(5-phosphoribosylamino)-pyrimidine 2-aminohydrolase (EC 3.5.4.26), encoded by PAM18_0884.
- H(+) + 5-amino-6-(5-phospho-D-ribosylamino)uracil + NADPH <=> 5-amino-6-(5-phospho-D-ribitylamino)uracil + NADP(+) in the intracellular. 5-amino-6-(5-phosphoribitylamino)uracil:NADP+ 1'-oxidoreductase (EC 1.1.1.193), encoded by PAM18_0884.
- 2 H(+) + flavin mononucleotide + NADPH <=> FMNH2 + NADP(+) in the intracellular. FMNH2:NADP+ oxidoreductase (EC 1.5.1.-, 1.5.1.29, 1.5.1.38, 1.5.1.39), encoded by PAM18_1519 or PAM18_2684.
- 5,6-dimethylbenzimidazole + H2O + D-erythrose 4-phosphate(2-) <=> FMNH2 + dioxygen in the intracellular. R09083 (EC 1.14.99.40), encoded by PAM18_3755.
- 2 H(+) + NADH(2-) + flavin mononucleotide <=> FMNH2 + NAD(+) in the intracellular. FMNH2:NAD+ oxidoreductase (EC 1.5.1.-, 1.5.1.29, 1.5.1.39, 1.5.1.41, 1.5.1.42), encoded by PAM18_1519 or PAM18_2684.
- H(+) + 1-deoxy-L-glycero-tetrulose 4-phosphate + formate <=> D-ribulose 5-phosphate(2-) in the intracellular. D-ribulose 5-phosphate formate-lyase (L-3,4-dihydroxybutan-2-one 4-phosphate-forming) (EC 4.1.99.12), encoded by PAM18_0886.
- H(+) + flavin mononucleotide + ADP <=> riboflavin + ATP in the intracellular. ATP:riboflavin 5'-phosphotransferase (EC 2.7.1.26), encoded by PAM18_4654.
- H(+) + riboflavin + 5-amino-6-(D-ribitylamino)uracil <=> H(+) + 2 6,7-dimethyl-8-(1-D-ribityl)lumazine in the intracellular. 6,7-Dimethyl-8-(1-D-ribityl)lumazine:6,7-dimethyl-8-(1-D-ribityl)lumazine 2,3-butanediyltransferase (EC 2.5.1.9), encoded by PAM18_0885.
- H(+) + 6,7-dimethyl-8-(1-D-ribityl)lumazine + 2 H2O + phosphate <=> H(+) + 1-deoxy-L-glycero-tetrulose 4-phosphate + 5-amino-6-(D-ribitylamino)uracil in the intracellular. 5-amino-6-(D-ribitylamino)uracil butanedionetransferase (EC 2.5.1.78, 2.5.1.9), encoded by PAM18_0887.
- H(+) + CDP + flavin mononucleotide <=> riboflavin + CTP(3-) in the intracellular. CTP:riboflavin 5'-phosphotransferase (EC 2.7.1.161), encoded by PAM18_4654.

Subsystem: Riboflavin metabolism